1382923.3 (emmamglass/PATHGENN): Propanoate metabolism
Organism: Helicobacter pylori oki154
6 reactions and 8 genes.
The model file names no subsystems; reactions are grouped by the subsystem or pathway that their identifiers have in BiGG, VMH, KEGG or MetaCyc, so a group may be only a fragment of its pathway.
Gene identifiers with a prefix, such as lok:Loa_02491, appear to be sequence matches in KEGG and can belong to other species.

reaction | equation | compartment | EC | gene rule | PMID
ATP:propanoate adenyltransferase | Propionate + ATP → Propionyladenylate + PPi | cytosol | 6.2.1.1, 6.2.1.17 | lok:Loa_02491 | -
Propionyladenylate:Coa Propionyltransferase | CoA + Propionyladenylate ⇌ AMP + H+ + Propionyl-CoA | cytosol | 6.2.1.1, 6.2.1.17 | lok:Loa_02491 | -
PTAALT-RXN | Phosphate + Propionyl-CoA ⇌ CoA + Propionyl phosphate | cytosol | 2.3.1.-, 2.3.1.222, 2.3.1.8 | hpye:HPOKI154_04605 | -
ATP:propanoate phosphotransferase | ATP + Propionate ⇌ Propionyl phosphate + ADP | cytosol | 2.7.2.1, 2.7.2.15 | hpye:HPOKI154_04600 | -
2-oxobutanoate:ferredoxin 2-oxidoreductase (CoA-propanoylating) | 2-Oxobutyrate + CoA + 2 Oxidizedferredoxin ⇌ CO2 + H+ + Propionyl-CoA + 2 Reducedferredoxin | cytosol | 1.2.7.1, 1.2.7.2 | hpye:HPOKI154_05530 or hhp:HPSH112_05500 or hpye:HPOKI154_05525 or heg:HPGAM_05710 | -
2-Methylisocitrate Dehydratase | cis-2-Methylaconitate + H2O ⇌ Methylisocitrate | cytosol | 4.2.1.99 | hpye:HPOKI154_03965 | -

Genes: lok:Loa_02491, hpye:HPOKI154_04600, hpye:HPOKI154_04605, hpye:HPOKI154_05530, hhp:HPSH112_05500, hpye:HPOKI154_05525, heg:HPGAM_05710, hpye:HPOKI154_03965